Automatically generated from KEGG database (eljungqvist/eciGEL): Porphyrin and chlorophyll metabolism
Organism: an organism or community that the file does not name
79 reactions and 29 genes.

1. Fe(II):oxygen oxidoreductase; (R00078), EC 1.16.3.1
   2 H2O + 4 Fe3+ + 0.293146 prot_AKU27449.1 => Oxygen + 4 H+ + 4 Fe2+  (cytosol)
   Genes: IB49_14805
   Note: Included by getKEGGModelForOrganism (using HMMs)

2. protoheme ferro-lyase (protoporphyrin-forming) (R00310), EC 4.99.1.1
   Protoporphyrin + Fe2+ + 1.13415 prot_AKU27259.1 => Heme + 2 H+  (cytosol)
   Genes: IB49_13585
   Note: Included by getKEGGModelForOrganism (using HMMs)

3. protoheme ferro-lyase (protoporphyrin-forming) (reversible) (R00310_REV), EC 4.99.1.1
   Heme + 2 H+ + 0.0550847 prot_AKU27259.1 => Protoporphyrin + Fe2+  (cytosol)
   Genes: IB49_13585
   Note: Included by getKEGGModelForOrganism (using HMMs)

4. protoporphyrinogen-IX:oxygen oxidoreductase (reversible) (R03222_REV), EC 1.3.3.4
   3 Hydrogen peroxide + Protoporphyrin + 3.3812 prot_AKU27260.1 => 3 Oxygen + Protoporphyrinogen IX  (cytosol)
   Genes: IB49_13590
   Note: Included by getKEGGModelForOrganism (using HMMs)

5. protoporphyrinogen-IX:oxygen oxidoreductase (R03222), EC 1.3.3.4
   3 Oxygen + Protoporphyrinogen IX + 3.00171 prot_AKU27260.1 => 3 Hydrogen peroxide + Protoporphyrin  (cytosol)
   Genes: IB49_13590
   Note: Included by getKEGGModelForOrganism (using HMMs)

6. coproporphyrinogen-III:S-adenosyl-L-methionine oxidoreductase(decarboxylating) (reversible) (R06895_REV), EC 1.3.98.3
   2 CO2 + 2 L-Methionine + Protoporphyrinogen IX + 2 5'-Deoxyadenosine + 0.0711562 prot_AKU25812.1 => 2 S-Adenosyl-L-methionine + Coproporphyrinogen III  (cytosol)
   Genes: IB49_04340
   Note: Included by getKEGGModelForOrganism (using HMMs)

7. S-adenosyl-L-methionine:uroporphyrin-III C-methyltransferase (R03194_EXP_1), EC 2.1.1.107
   2 S-Adenosyl-L-methionine + Uroporphyrinogen III + 0.367454 prot_AKU27117.1 => 2 S-Adenosyl-L-homocysteine + H+ + Precorrin 2  (cytosol)
   Genes: IB49_12590
   Note: Included by getKEGGModelForOrganism (using HMMs)

8. S-adenosyl-L-methionine:uroporphyrin-III C-methyltransferase (reversible) (R03194_REV_EXP_1), EC 2.1.1.107
   2 S-Adenosyl-L-homocysteine + H+ + Precorrin 2 + 0.671174 prot_AKU27117.1 => 2 S-Adenosyl-L-methionine + Uroporphyrinogen III  (cytosol)
   Genes: IB49_12590
   Note: Included by getKEGGModelForOrganism (using HMMs)

9. S-adenosyl-L-methionine:uroporphyrin-III C-methyltransferase (R03194_EXP_2), EC 2.1.1.107
   2 S-Adenosyl-L-methionine + Uroporphyrinogen III + 0.360265 prot_AKU25307.1 => 2 S-Adenosyl-L-homocysteine + H+ + Precorrin 2  (cytosol)
   Genes: IB49_00975
   Note: Included by getKEGGModelForOrganism (using HMMs)

10. S-adenosyl-L-methionine:uroporphyrin-III C-methyltransferase (reversible) (R03194_REV_EXP_2), EC 2.1.1.107
   2 S-Adenosyl-L-homocysteine + H+ + Precorrin 2 + 0.634318 prot_AKU25307.1 => 2 S-Adenosyl-L-methionine + Uroporphyrinogen III  (cytosol)
   Genes: IB49_00975
   Note: Included by getKEGGModelForOrganism (using HMMs)

11. S-adenosyl-L-methionine:precorrin-4 C20-methyltransferase (R03948), EC 2.1.1.130
   S-Adenosyl-L-methionine + Precorrin 2 + 0.256586 prot_AKU25311.1 => S-Adenosyl-L-homocysteine + H+ + Precorrin 3A  (cytosol)
   Genes: IB49_01005
   Note: Included by getKEGGModelForOrganism (using HMMs)

12. S-adenosyl-L-methionine:precorrin-4 C20-methyltransferase (reversible) (R03948_REV), EC 2.1.1.130
   S-Adenosyl-L-homocysteine + H+ + Precorrin 3A + 0.0259454 prot_AKU25311.1 => S-Adenosyl-L-methionine + Precorrin 2  (cytosol)
   Genes: IB49_01005
   Note: Included by getKEGGModelForOrganism (using HMMs)

13. S-Adenosyl-L-methionine:1-precorrin-6Y C5,15-methyltransferase (C-12-decarboxylating) (R05149), EC 2.1.1.132
   2 S-Adenosyl-L-methionine + Precorrin 6Y + 0.670787 prot_AKU25312.1 => CO2 + 2 S-Adenosyl-L-homocysteine + H+ + Precorrin 8X  (cytosol)
   Genes: IB49_01010
   Note: Included by getKEGGModelForOrganism (using HMMs)

14. S-Adenosyl-L-methionine:1-precorrin-6Y C5,15-methyltransferase (C-12-decarboxylating) (reversible) (R05149_REV), EC 2.1.1.132
   CO2 + 2 S-Adenosyl-L-homocysteine + H+ + Precorrin 8X + 0.4183 prot_AKU25312.1 => 2 S-Adenosyl-L-methionine + Precorrin 6Y  (cytosol)
   Genes: IB49_01010
   Note: Included by getKEGGModelForOrganism (using HMMs)

15. S-adenosyl-L-methionine:precorrin-4 C11 methyltransferase (R05181), EC 2.1.1.133
   S-Adenosyl-L-methionine + Precorrin 4 + 1.11159 prot_AKU27117.1 => S-Adenosyl-L-homocysteine + H+ + Precorrin 5  (cytosol)
   Genes: IB49_12590
   Note: Included by getKEGGModelForOrganism (using HMMs)

16. S-adenosyl-L-methionine:precorrin-4 C11 methyltransferase (reversible) (R05181_REV), EC 2.1.1.133
   S-Adenosyl-L-homocysteine + H+ + Precorrin 5 + 0.0379727 prot_AKU27117.1 => S-Adenosyl-L-methionine + Precorrin 4  (cytosol)
   Genes: IB49_12590
   Note: Included by getKEGGModelForOrganism (using HMMs)

17. S-adenosyl-L-methionine:cobalt-factor-II C20-methyltransferase (R05808), EC 2.1.1.151
   S-Adenosyl-L-methionine + Cobalt-sirohydrochlorin + 0.0957536 prot_AKU25311.1 => S-Adenosyl-L-homocysteine + H+ + Cobalt-factor III  (cytosol)
   Genes: IB49_01005
   Note: Included by getKEGGModelForOrganism (using HMMs)

18. S-adenosyl-L-methionine:cobalt-factor-II C20-methyltransferase (reversible) (R05808_REV), EC 2.1.1.151
   S-Adenosyl-L-homocysteine + H+ + Cobalt-factor III + 0.501555 prot_AKU25311.1 => S-Adenosyl-L-methionine + Cobalt-sirohydrochlorin  (cytosol)
   Genes: IB49_01005
   Note: Included by getKEGGModelForOrganism (using HMMs)

19. magnesium-protoporphyrin-IX 13-monomethyl ester,S-adenosyl-L-methionine:H2O oxidoreductase (hydroxylating) (R06268), EC 1.21.98.3
   H2O + S-Adenosyl-L-methionine + Magnesium protoporphyrin monomethyl ester + 2.47041 prot_AKU27478.1 => L-Methionine + H+ + 5'-Deoxyadenosine + 13(1)-Hydroxy-magnesium-protoporphyrin IX 13-monomethyl ester  (cytosol)
   Genes: IB49_14990
   Note: Included by getKEGGModelForOrganism (using HMMs)

20. magnesium-protoporphyrin-IX 13-monomethyl ester,S-adenosyl-L-methionine:H2O oxidoreductase (hydroxylating) (reversible) (R06268_REV), EC 1.21.98.3
   L-Methionine + H+ + 5'-Deoxyadenosine + 13(1)-Hydroxy-magnesium-protoporphyrin IX 13-monomethyl ester + 2.342 prot_AKU27478.1 => H2O + S-Adenosyl-L-methionine + Magnesium protoporphyrin monomethyl ester  (cytosol)
   Genes: IB49_14990
   Note: Included by getKEGGModelForOrganism (using HMMs)

21. magnesium-protoporphyrin-IX 13-monomethyl ester,S-adenosyl-L-methionine:H2O oxidoreductase (hydroxylating) (R06269), EC 1.21.98.3
   S-Adenosyl-L-methionine + 13(1)-Hydroxy-magnesium-protoporphyrin IX 13-monomethyl ester + 2.76156 prot_AKU27478.1 => L-Methionine + 3 H+ + 5'-Deoxyadenosine + 13(1)-Oxo-magnesium-protoporphyrin IX 13-monomethyl ester  (cytosol)
   Genes: IB49_14990
   Note: Included by getKEGGModelForOrganism (using HMMs)

22. magnesium-protoporphyrin-IX 13-monomethyl ester,S-adenosyl-L-methionine:H2O oxidoreductase (hydroxylating) (reversible) (R06269_REV), EC 1.21.98.3
   L-Methionine + 3 H+ + 5'-Deoxyadenosine + 13(1)-Oxo-magnesium-protoporphyrin IX 13-monomethyl ester + 2.13069 prot_AKU27478.1 => S-Adenosyl-L-methionine + 13(1)-Hydroxy-magnesium-protoporphyrin IX 13-monomethyl ester  (cytosol)
   Genes: IB49_14990
   Note: Included by getKEGGModelForOrganism (using HMMs)

23. magnesium-protoporphyrin-IX 13-monomethyl ester,S-adenosyl-L-methionine:H2O oxidoreductase (hydroxylating) (R06270), EC 1.21.98.3
   S-Adenosyl-L-methionine + 13(1)-Oxo-magnesium-protoporphyrin IX 13-monomethyl ester + 3.5595 prot_AKU27478.1 => L-Methionine + 2 H+ + 5'-Deoxyadenosine + Divinylprotochlorophyllide  (cytosol)
   Genes: IB49_14990
   Note: Included by getKEGGModelForOrganism (using HMMs)

24. magnesium-protoporphyrin-IX 13-monomethyl ester,S-adenosyl-L-methionine:H2O oxidoreductase (hydroxylating) (reversible) (R06270_REV), EC 1.21.98.3
   L-Methionine + 2 H+ + 5'-Deoxyadenosine + Divinylprotochlorophyllide + 3.48665 prot_AKU27478.1 => S-Adenosyl-L-methionine + 13(1)-Oxo-magnesium-protoporphyrin IX 13-monomethyl ester  (cytosol)
   Genes: IB49_14990
   Note: Included by getKEGGModelForOrganism (using HMMs)

25. coproporphyrinogen-III:S-adenosyl-L-methionine oxidoreductase(decarboxylating) (R06895), EC 1.3.98.3
   2 S-Adenosyl-L-methionine + Coproporphyrinogen III + 0.835131 prot_AKU25812.1 => 2 CO2 + 2 L-Methionine + Protoporphyrinogen IX + 2 5'-Deoxyadenosine  (cytosol)
   Genes: IB49_04340
   Note: Included by getKEGGModelForOrganism (using HMMs)

26. S-adenosyl-L-methionine:cobalt-precorrin-5B (C1)-methyltransferase (R07773), EC 2.1.1.195
   S-Adenosyl-L-methionine + Cobalt-precorrin 5B + 0.370241 prot_AKU25313.1 => S-Adenosyl-L-homocysteine + Cobalt-precorrin 6  (cytosol)
   Genes: IB49_01015
   Note: Included by getKEGGModelForOrganism (using HMMs)

27. S-adenosyl-L-methionine:cobalt-precorrin-5B (C1)-methyltransferase (reversible) (R07773_REV), EC 2.1.1.195
   S-Adenosyl-L-homocysteine + Cobalt-precorrin 6 + 1.04296 prot_AKU25313.1 => S-Adenosyl-L-methionine + Cobalt-precorrin 5B  (cytosol)
   Genes: IB49_01015
   Note: Included by getKEGGModelForOrganism (using HMMs)

28. cobalt-precorrin 5A acylhydrolase (reversible) (R07772_REV), EC 3.7.1.12
   H+ + Acetaldehyde + Cobalt-precorrin 5B + 0.485678 prot_AKU25310.1 => H2O + Cobalt-precorrin 5A  (cytosol)
   Genes: IB49_00995
   Note: Included by getKEGGModelForOrganism (using HMMs)

29. cobalt-precorrin 5A acylhydrolase (R07772), EC 3.7.1.12
   H2O + Cobalt-precorrin 5A + 0.0331493 prot_AKU25310.1 => H+ + Acetaldehyde + Cobalt-precorrin 5B  (cytosol)
   Genes: IB49_00995
   Note: Included by getKEGGModelForOrganism (using HMMs)

30. precorrin 8X 11,12-methylmutase (R05177), EC 5.4.99.61
   H+ + Precorrin 8X + 0.904166 prot_AKU25314.1 => Hydrogenobyrinate  (cytosol)
   Genes: IB49_01020
   Note: Included by getKEGGModelForOrganism (using HMMs)

31. precorrin 8X 11,12-methylmutase (reversible) (R05177_REV), EC 5.4.99.61
   Hydrogenobyrinate + 1.18037 prot_AKU25314.1 => H+ + Precorrin 8X  (cytosol)
   Genes: IB49_01020
   Note: Included by getKEGGModelForOrganism (using HMMs)

32. Hydrogenobyrinate  <=> Hydrogenobyrinate a,c diamide (R05224), EC 6.3.5.9
   2 H2O + 2 ATP + 2 L-Glutamine + Hydrogenobyrinate + 1.68208 prot_AKU25309.1 => 2 ADP + 2 Orthophosphate + 2 L-Glutamate + 2 H+ + Hydrogenobyrinate a,c diamide  (cytosol)
   Genes: IB49_00990
   Note: Included by getKEGGModelForOrganism (using HMMs)

33. (reversible) (R05224_REV), EC 6.3.5.9
   2 ADP + 2 Orthophosphate + 2 L-Glutamate + 2 H+ + Hydrogenobyrinate a,c diamide + 2.53782 prot_AKU25309.1 => 2 H2O + 2 ATP + 2 L-Glutamine + Hydrogenobyrinate  (cytosol)
   Genes: IB49_00990
   Note: Included by getKEGGModelForOrganism (using HMMs)

34. Ni-sirohydrochlorin:L-glutamine amido-ligase (ADP-forming) (R11627), EC 6.3.5.12
   2 H2O + 2 ATP + 2 L-Glutamine + Nickel-sirohydrochlorin + 1.66012 prot_AKU25309.1 => 2 ADP + 2 Orthophosphate + 2 L-Glutamate + Nickel-sirohydrochlorin a,c-diamide  (cytosol)
   Genes: IB49_00990
   Note: Included by getKEGGModelForOrganism (using HMMs)

35. Ni-sirohydrochlorin:L-glutamine amido-ligase (ADP-forming) (reversible) (R11627_REV), EC 6.3.5.12
   2 ADP + 2 Orthophosphate + 2 L-Glutamate + Nickel-sirohydrochlorin a,c-diamide + 2.1512 prot_AKU25309.1 => 2 H2O + 2 ATP + 2 L-Glutamine + Nickel-sirohydrochlorin  (cytosol)
   Genes: IB49_00990
   Note: Included by getKEGGModelForOrganism (using HMMs)

36. S-Adenosyl-L-methionine:uroporphyrin-III C-methyltransferase (R03947), EC 1.3.1.76
   NAD+ + Precorrin 2 + 0.551182 prot_AKU27117.1 => NADH + 2 H+ + Sirohydrochlorin  (cytosol)
   Genes: IB49_12590
   Note: Included by getKEGGModelForOrganism (using HMMs)

37. S-Adenosyl-L-methionine:uroporphyrin-III C-methyltransferase (reversible) (R02864_REV_EXP_1), EC 4.99.1.4
   Sirohydrochlorin + Fe2+ + 1.41587 prot_AKU27117.1 => 2 H+ + Siroheme  (cytosol)
   Genes: IB49_12590
   Note: Included by getKEGGModelForOrganism (using HMMs)

38. S-Adenosyl-L-methionine:uroporphyrin-III C-methyltransferase (R02864_EXP_1), EC 4.99.1.4
   2 H+ + Siroheme + 0.00663646 prot_AKU27117.1 => Sirohydrochlorin + Fe2+  (cytosol)
   Genes: IB49_12590
   Note: Included by getKEGGModelForOrganism (using HMMs)

39. S-Adenosyl-L-methionine:uroporphyrin-III C-methyltransferase (reversible) (R02864_REV_EXP_2), EC 4.99.1.4
   Sirohydrochlorin + Fe2+ + 1.0416 prot_AKU25315.1 => 2 H+ + Siroheme  (cytosol)
   Genes: IB49_01030
   Note: Included by getKEGGModelForOrganism (using HMMs)

40. S-Adenosyl-L-methionine:uroporphyrin-III C-methyltransferase (R02864_EXP_2), EC 4.99.1.4
   2 H+ + Siroheme + 0.044441 prot_AKU25315.1 => Sirohydrochlorin + Fe2+  (cytosol)
   Genes: IB49_01030
   Note: Included by getKEGGModelForOrganism (using HMMs)

41. S-Adenosyl-L-methionine:uroporphyrin-III C-methyltransferase (reversible) (R02864_REV_EXP_3), EC 4.99.1.4
   Sirohydrochlorin + Fe2+ + 1.59692 prot_AKU27116.1 => 2 H+ + Siroheme  (cytosol)
   Genes: IB49_12585
   Note: Included by getKEGGModelForOrganism (using HMMs)

42. S-Adenosyl-L-methionine:uroporphyrin-III C-methyltransferase (R02864_EXP_3), EC 4.99.1.4
   2 H+ + Siroheme + 0.0311827 prot_AKU27116.1 => Sirohydrochlorin + Fe2+  (cytosol)
   Genes: IB49_12585
   Note: Included by getKEGGModelForOrganism (using HMMs)

43. S-Adenosyl-L-methionine:uroporphyrin-III C-methyltransferase (reversible) (R03947_REV), EC 1.3.1.76
   NADH + 2 H+ + Sirohydrochlorin + 1.82879 prot_AKU27117.1 => NAD+ + Precorrin 2  (cytosol)
   Genes: IB49_12590
   Note: Included by getKEGGModelForOrganism (using HMMs)

44. Fe-coproporphyrin-III ferro-lyase (coproporphyrin-III-forming) (reversible) (R11329_REV), EC 4.99.1.9
   Coproporphyrin III + Fe2+ + 1.16209 prot_AKU27259.1 => 2 H+ + Fe-coproporphyrin III  (cytosol)
   Genes: IB49_13585
   Note: Included by getKEGGModelForOrganism (using HMMs)

45. Fe-coproporphyrin-III ferro-lyase (coproporphyrin-III-forming) (R11329), EC 4.99.1.9
   2 H+ + Fe-coproporphyrin III + 0.288417 prot_AKU27259.1 => Coproporphyrin III + Fe2+  (cytosol)
   Genes: IB49_13585
   Note: Included by getKEGGModelForOrganism (using HMMs)

46. coproporphyrinogen-III:oxygen oxidoreductase (coproporphyrin-forming) (reversible) (R04178_REV), EC 1.3.3.15
   3 Hydrogen peroxide + Coproporphyrin III + 3.18124 prot_AKU27260.1 => 3 Oxygen + Coproporphyrinogen III  (cytosol)
   Genes: IB49_13590
   Note: Included by getKEGGModelForOrganism (using HMMs)

47. Uroporphyrinogen-III carboxy-lyase (reversible) (R03197_REV), EC 4.1.1.37
   4 CO2 + Coproporphyrinogen III + 1.15934 prot_AKU27258.1 => 4 H+ + Uroporphyrinogen III  (cytosol)
   Genes: IB49_13580
   Note: Included by getKEGGModelForOrganism (using HMMs)

48. Hydroxymethylbilane hydro-lyase(cyclizing) (reversible) (R03165_REV_EXP_1), EC 4.2.1.75
   H2O + Uroporphyrinogen III + 0.547978 prot_AKU25946.1 => Hydroxymethylbilane  (cytosol)
   Genes: IB49_05100
   Note: Included by getKEGGModelForOrganism (using HMMs)

49. Hydroxymethylbilane hydro-lyase(cyclizing) (R03165_EXP_1), EC 4.2.1.75
   Hydroxymethylbilane + 0.946057 prot_AKU25946.1 => H2O + Uroporphyrinogen III  (cytosol)
   Genes: IB49_05100
   Note: Included by getKEGGModelForOrganism (using HMMs)

50. Hydroxymethylbilane hydro-lyase(cyclizing) (reversible) (R03165_REV_EXP_2), EC 4.2.1.75
   H2O + Uroporphyrinogen III + 0.0400601 prot_AKU27117.1 => Hydroxymethylbilane  (cytosol)
   Genes: IB49_12590
   Note: Included by getKEGGModelForOrganism (using HMMs)

51. Hydroxymethylbilane hydro-lyase(cyclizing) (R03165_EXP_2), EC 4.2.1.75
   Hydroxymethylbilane + 0.150338 prot_AKU27117.1 => H2O + Uroporphyrinogen III  (cytosol)
   Genes: IB49_12590
   Note: Included by getKEGGModelForOrganism (using HMMs)

52. Hydroxymethylbilane hydro-lyase(cyclizing) (reversible) (R03165_REV_EXP_3), EC 4.2.1.75
   H2O + Uroporphyrinogen III + 0.0742304 prot_AKU25339.1 => Hydroxymethylbilane  (cytosol)
   Genes: IB49_01175
   Note: Included by getKEGGModelForOrganism (using HMMs)

53. Hydroxymethylbilane hydro-lyase(cyclizing) (R03165_EXP_3), EC 4.2.1.75
   Hydroxymethylbilane + 0.271031 prot_AKU25339.1 => H2O + Uroporphyrinogen III  (cytosol)
   Genes: IB49_01175
   Note: Included by getKEGGModelForOrganism (using HMMs)

54. Uroporphyrinogen-III carboxy-lyase (R03197), EC 4.1.1.37
   4 H+ + Uroporphyrinogen III + 0.568083 prot_AKU27258.1 => 4 CO2 + Coproporphyrinogen III  (cytosol)
   Genes: IB49_13580
   Note: Included by getKEGGModelForOrganism (using HMMs)

55. coproporphyrinogen-III:oxygen oxidoreductase (coproporphyrin-forming) (R04178), EC 1.3.3.15
   3 Oxygen + Coproporphyrinogen III + 2.86937 prot_AKU27260.1 => 3 Hydrogen peroxide + Coproporphyrin III  (cytosol)
   Genes: IB49_13590
   Note: Included by getKEGGModelForOrganism (using HMMs)

56. R11522, EC 1.11.1.-
   2 Hydrogen peroxide + 2 H+ + Fe-coproporphyrin III + 0.111899 prot_AKU26673.1 => 4 H2O + 2 CO2 + Heme  (cytosol)
   Genes: IB49_09650
   Note: Included by getKEGGModelForOrganism (using HMMs)

57. (2E,6E)-farnesyl-diphosphate:protoheme IX farnesyltranstransferase (R07411), EC 2.5.1.141
   H2O + Heme + trans,trans-Farnesyl diphosphate + 1.85729 prot_AKU27592.1 => Diphosphate + Heme O  (cytosol)
   Genes: IB49_15685
   Note: Included by getKEGGModelForOrganism (using HMMs)

58. (2E,6E)-farnesyl-diphosphate:protoheme IX farnesyltranstransferase (reversible) (R07411_REV), EC 2.5.1.141
   Diphosphate + Heme O + 0.00958794 prot_AKU27592.1 => H2O + Heme + trans,trans-Farnesyl diphosphate  (cytosol)
   Genes: IB49_15685
   Note: Included by getKEGGModelForOrganism (using HMMs)

59. (reversible) (R11522_REV), EC 1.11.1.-
   4 H2O + 2 CO2 + Heme + 0.0751662 prot_AKU26673.1 => 2 Hydrogen peroxide + 2 H+ + Fe-coproporphyrin III  (cytosol)
   Genes: IB49_09650
   Note: Included by getKEGGModelForOrganism (using HMMs)

60. Bilirubin:oxygen oxidoreductase (R02394), EC 1.3.3.5
   Oxygen + 2 Bilirubin + 0.573775 prot_AKU27449.1 => 2 H2O + 2 Biliverdin  (cytosol)
   Genes: IB49_14805
   Note: Included by getKEGGModelForOrganism (using HMMs)

61. Nicotinate-nucleotide:dimethylbenzimidazole phospho-D-ribosyltransferase (R04148), EC 2.4.2.21
   Nicotinate D-ribonucleotide + Dimethylbenzimidazole + 0.633174 prot_AKU25308.1 => H+ + Nicotinate + N1-(5-Phospho-alpha-D-ribosyl)-5,6-dimethylbenzimidazole  (cytosol)
   Genes: IB49_00980
   Note: Included by getKEGGModelForOrganism (using HMMs)

62. 5-aminolevulinate hydro-lyase (adding 5-aminolevulinate and cyclizing; porphobilinogen-forming) (R00036), EC 4.2.1.24
   2 5-Aminolevulinate + 0.292473 prot_AKU25945.1 => 2 H2O + H+ + Porphobilinogen  (cytosol)
   Genes: IB49_05095
   Note: Included by getKEGGModelForOrganism (using HMMs)

63. porphobilinogen:(4-[2-carboxyethyl]-3-[carboxymethyl]pyrrol-2-yl)methyltransferase (hydrolysing); (R00084), EC 2.5.1.61
   H2O + 4 Porphobilinogen + 1.68619 prot_AKU25947.1 => 4 Ammonia + 4 H+ + Hydroxymethylbilane  (cytosol)
   Genes: IB49_05105
   Note: Included by getKEGGModelForOrganism (using HMMs)

64. ATP:cob(I)alamin Co-beta-adenosyltransferase (R01492_EXP_1), EC 2.5.1.17
   ATP + Cob(I)alamin + 0.301537 prot_AKU25604.1 => Cobamide coenzyme + Triphosphate  (cytosol)
   Genes: IB49_03055
   Note: Included by getKEGGModelForOrganism (using HMMs)

65. ATP:cob(I)alamin Co-beta-adenosyltransferase (reversible) (R01492_REV_EXP_1), EC 2.5.1.17
   Cobamide coenzyme + Triphosphate + 1.59876 prot_AKU25604.1 => ATP + Cob(I)alamin  (cytosol)
   Genes: IB49_03055
   Note: Included by getKEGGModelForOrganism (using HMMs)

66. ATP:cob(I)alamin Co-beta-adenosyltransferase (R01492_EXP_2), EC 2.5.1.17
   ATP + Cob(I)alamin + 0.351722 prot_AKU25306.1 => Cobamide coenzyme + Triphosphate  (cytosol)
   Genes: IB49_00970
   Note: Included by getKEGGModelForOrganism (using HMMs)

67. ATP:cob(I)alamin Co-beta-adenosyltransferase (reversible) (R01492_REV_EXP_2), EC 2.5.1.17
   Cobamide coenzyme + Triphosphate + 1.19013 prot_AKU25306.1 => ATP + Cob(I)alamin  (cytosol)
   Genes: IB49_00970
   Note: Included by getKEGGModelForOrganism (using HMMs)

68. Adenosylcobalamin 5'-phosphate synthase (R05223), EC 2.7.8.26
   H+ + GMP + Cobamide coenzyme + 0.378645 prot_AKU25607.1 => alpha-Ribazole + Adenosine-GDP-cobinamide  (cytosol)
   Genes: IB49_03070
   Note: Included by getKEGGModelForOrganism (using HMMs)

69. (reversible) (R05223_REV), EC 2.7.8.26
   alpha-Ribazole + Adenosine-GDP-cobinamide + 0.00820099 prot_AKU25607.1 => H+ + GMP + Cobamide coenzyme  (cytosol)
   Genes: IB49_03070
   Note: Included by getKEGGModelForOrganism (using HMMs)

70. (S)-4-Amino-5-oxopentanoate 4,5-aminomutase (R02272), EC 5.4.3.8
   5-Aminolevulinate + 0.0602299 prot_AKU25944.1 => (S)-4-Amino-5-oxopentanoate  (cytosol)
   Genes: IB49_05090
   Note: Included by getKEGGModelForOrganism (using HMMs)

71. (S)-4-Amino-5-oxopentanoate 4,5-aminomutase (reversible) (R02272_REV), EC 5.4.3.8
   (S)-4-Amino-5-oxopentanoate + 0.17081 prot_AKU25944.1 => 5-Aminolevulinate  (cytosol)
   Genes: IB49_05090
   Note: Included by getKEGGModelForOrganism (using HMMs)

72. Uroporphyrinogen I carboxy-lyase (R04972), EC 4.1.1.37
   4 H+ + Uroporphyrinogen I + 1.99487 prot_AKU27258.1 => 4 CO2 + Coproporphyrinogen I  (cytosol)
   Genes: IB49_13580
   Note: Included by getKEGGModelForOrganism (using HMMs)

73. Uroporphyrinogen I carboxy-lyase (reversible) (R04972_REV), EC 4.1.1.37
   4 CO2 + Coproporphyrinogen I + 1.28429 prot_AKU27258.1 => 4 H+ + Uroporphyrinogen I  (cytosol)
   Genes: IB49_13580
   Note: Included by getKEGGModelForOrganism (using HMMs)

74. precorrin-8 11,12-methylmutase (R05814), EC 5.4.99.60
   Cobalt-precorrin 8 + 0.000933782 prot_AKU25314.1 => H+ + Cobyrinate  (cytosol)
   Genes: IB49_01020
   Note: Included by getKEGGModelForOrganism (using HMMs)

75. precorrin-8 11,12-methylmutase (reversible) (R05814_REV), EC 5.4.99.60
   H+ + Cobyrinate + 0.105958 prot_AKU25314.1 => Cobalt-precorrin 8  (cytosol)
   Genes: IB49_01020
   Note: Included by getKEGGModelForOrganism (using HMMs)

76. L-threonine-O-3-phosphate carboxy-lyase (R06530), EC 4.1.1.81
   H+ + L-Threonine O-3-phosphate + 2.25653 prot_AKU25609.1 => CO2 + D-1-Aminopropan-2-ol O-phosphate  (cytosol)
   Genes: IB49_03080
   Note: Included by getKEGGModelForOrganism (using HMMs)

77. L-threonine-O-3-phosphate carboxy-lyase (reversible) (R06530_REV), EC 4.1.1.81
   CO2 + D-1-Aminopropan-2-ol O-phosphate + 0.271978 prot_AKU25609.1 => H+ + L-Threonine O-3-phosphate  (cytosol)
   Genes: IB49_03080
   Note: Included by getKEGGModelForOrganism (using HMMs)

78. adenosylcobyric acid:(R)-1-aminopropan-2-ol ligase (ADP-forming) (R07302), EC 6.3.1.10
   ATP + (R)-1-Aminopropan-2-ol + Adenosyl cobyrinate hexaamide + 0.959537 prot_AKU25610.1 => ADP + Orthophosphate + Adenosyl cobinamide  (cytosol)
   Genes: IB49_03085
   Note: Included by getKEGGModelForOrganism (using HMMs)

79. adenosylcobyric acid:(R)-1-aminopropan-2-ol ligase (ADP-forming) (reversible) (R07302_REV), EC 6.3.1.10
   ADP + Orthophosphate + Adenosyl cobinamide + 2.6696 prot_AKU25610.1 => ATP + (R)-1-Aminopropan-2-ol + Adenosyl cobyrinate hexaamide  (cytosol)
   Genes: IB49_03085
   Note: Included by getKEGGModelForOrganism (using HMMs)

Genes: IB49_05095, IB49_14805, IB49_05105, IB49_13585, IB49_03055, IB49_00970, IB49_05090, IB49_12590, IB49_01030, IB49_12585, IB49_05100, IB49_01175, IB49_00975, IB49_13580, IB49_13590, IB49_01005, IB49_00980, IB49_01010, IB49_01020, IB49_03070, IB49_00990, IB49_14990, IB49_03080, IB49_04340, IB49_03085, IB49_15685, IB49_00995, IB49_01015, IB49_09650